A KEGG organism pathway
Organism: Cyanistes caeruleus (blue tit) (Eukaryotes > Animals > Birds > Passeriformes) (part 12 of 13)
Derived from the reference map by orthology, which does not show that the pathway is active here.

## Further reactions
* 3-Oxoacyl-[acyl-carrier protein] <=> (3R)-3-Hydroxyacyl-[acyl-carrier protein]. (3R)-3-Hydroxyacyl-[acyl-carrier protein] + NADP+ <=> 3-Oxoacyl-[acyl-carrier protein] + NADPH + H+ (R02767, EC 1.1.1.-). Catalysed by carbonyl reductase 4 / 3-oxoacyl-[acyl-carrier protein] reductase beta subunit: CBR4.
* (3R)-3-Hydroxyacyl-[acyl-carrier protein] <=> trans-2,3-Dehydroacyl-[acyl-carrier protein]. (3R)-3-Hydroxyacyl-[acyl-carrier protein] <=> trans-2,3-Dehydroacyl-[acyl-carrier protein] + H2O (R10208, EC 4.2.1.-). Catalysed by 3-hydroxyacyl-thioester dehydratase, animal type: HTD2.
* P1,P4-Bis(5'-xanthosyl) tetraphosphate <=> XTP. P1,P4-Bis(5'-xanthosyl) tetraphosphate + H2O <=> XTP + Xanthosine 5'-phosphate (R02805, EC 3.6.1.17). Catalysed by bis(5'-nucleosidyl)-tetraphosphatase: NUDT2.
* XTP <=> Xanthosine 5'-phosphate. XTP + H2O <=> Xanthosine 5'-phosphate + Diphosphate (R02720, EC 3.6.1.66). Catalysed by XTP/dITP diphosphohydrolase: ITPA.
* 21-Deoxycortisol <=> Cortisol. 21-Deoxycortisol + [Reduced NADPH---hemoprotein reductase] + Oxygen <=> Cortisol + [Oxidized NADPH---hemoprotein reductase] + H2O (R02838, EC 1.14.14.16). Catalysed by steroid 21-monooxygenase: CYP21A2.
* 5-Hydroxyindoleacetaldehyde <=> Serotonin. Serotonin + H2O + Oxygen <=> 5-Hydroxyindoleacetaldehyde + Ammonia + Hydrogen peroxide (R02908, EC 1.4.3.4). Catalysed by monoamine oxidase: 111926687, MAOB.
* Pantetheine <=> Pantetheine 4'-phosphate. ATP + Pantetheine <=> ADP + Pantetheine 4'-phosphate (R02971, EC 2.7.1.33). Catalysed by type II pantothenate kinase: PANK2, PANK1, PANK3.
* Pantetheine <=> Pantothenate. Pantetheine + H2O <=> Pantothenate + Cysteamine (R02973, EC 3.5.1.92). Catalysed by pantetheine hydrolase: 111927686, 111927687.
* Leukotriene B4 <=> Leukotriene A4. Leukotriene A4 + H2O <=> Leukotriene B4 (R03057, EC 3.3.2.6). Catalysed by leukotriene-A4 hydrolase: LTA4H (111931089).
* Leukotriene A4 <=> 5(S)-HPETE. 5(S)-HPETE <=> Leukotriene A4 + H2O (R03058, EC 1.13.11.34). Catalysed by arachidonate 5-lipoxygenase: ALOX5 (111931122).
* 5(S)-HPETE <=> Arachidonate. Arachidonate + Oxygen <=> 5(S)-HPETE (R01595, EC 1.13.11.34). Catalysed by arachidonate 5-lipoxygenase: ALOX5.
* 5(S)-HPETE <=> 5(S)-HETE. 2 Glutathione + 5(S)-HPETE <=> Glutathione disulfide + 5(S)-HETE + H2O (R07034, EC 1.11.1.12). Catalysed by phospholipid-hydroperoxide glutathione peroxidase: GPX4.
* Leukotriene C4 <=> Leukotriene A4. Leukotriene A4 + Glutathione <=> Leukotriene C4 (R03059, EC 4.4.1.20). Catalysed by leukotriene-C4 synthase: 111935555, 111935558.
* 3-Mercaptolactate <=> Mercaptopyruvate. 3-Mercaptolactate + NAD+ <=> Mercaptopyruvate + NADH + H+ (R03104, EC 1.1.1.27). Catalysed by L-lactate dehydrogenase: LDHB, 111930798.
* N-Formyl-L-aspartate <=> L-Aspartate. N-Formyl-L-aspartate + H2O <=> Formate + L-Aspartate (R00526, EC 3.5.1.15). Catalysed by aspartoacylase: ASPA.
* 4-Trimethylammoniobutanal <=> 4-Trimethylammoniobutanoate. 4-Trimethylammoniobutanal + NAD+ + H2O <=> 4-Trimethylammoniobutanoate + NADH + H+ (R03283, EC 1.2.1.3, 1.2.1.47). Catalysed by aldehyde dehydrogenase (NAD+): ALDH2, 111937815, 111937817; aldehyde dehydrogenase family 9 member A1: ALDH9A1; aldehyde dehydrogenase family 7 member A1: ALDH7A1.
* 4-Trimethylammoniobutanoate <=> Carnitine. 4-Trimethylammoniobutanoate + 2-Oxoglutarate + Oxygen <=> Carnitine + Succinate + CO2 (R02397, EC 1.14.11.1). Catalysed by gamma-butyrobetaine dioxygenase: BBOX1 (111930481).
* Pseudouridine <=> Pseudouridine 5'-phosphate. ATP + Pseudouridine <=> ADP + Pseudouridine 5'-phosphate (R03315, EC 2.7.1.83). Catalysed by pseudouridylate synthase / pseudouridine kinase: 111936907.
* D-myo-Inositol 1,3-bisphosphate <=> Inositol 1-phosphate. D-myo-Inositol 1,3-bisphosphate + H2O <=> Inositol 1-phosphate + Orthophosphate (R03330, EC 3.1.3.64). Catalysed by myotubularin: MTM1.
* Protein lysine <=> Procollagen 5-hydroxy-L-lysine. Protein lysine + 2-Oxoglutarate + Oxygen <=> Procollagen 5-hydroxy-L-lysine + Succinate + CO2 (R03376, EC 1.14.11.4). Catalysed by procollagen-lysine,2-oxoglutarate 5-dioxygenase 1: PLOD1 (111938717); procollagen-lysine,2-oxoglutarate 5-dioxygenase 2: PLOD2 (111933495).
* Procollagen 5-hydroxy-L-lysine <=> 5-(D-Galactosyloxy)-L-lysine-procollagen. UDP-alpha-D-galactose + Procollagen 5-hydroxy-L-lysine <=> UDP + 5-(D-Galactosyloxy)-L-lysine-procollagen (R03380, EC 2.4.1.50). Catalysed by collagen beta-1,O-galactosyltransferase: COLGALT2 (111932545).
* L-Hydroxylysine <=> 5-Phosphooxy-L-lysine. GTP + L-Hydroxylysine <=> GDP + 5-Phosphooxy-L-lysine (R03378, EC 2.7.1.81). Catalysed by hydroxylysine kinase: HYKK (111934237).
* 5-Phosphooxy-L-lysine <=> L-2-Aminoadipate 6-semialdehyde. 5-Phosphooxy-L-lysine + H2O <=> L-2-Aminoadipate 6-semialdehyde + Ammonia + Orthophosphate (R10270, EC 4.2.3.134). Catalysed by 5-phosphonooxy-L-lysine phospho-lyase: PHYKPL (111935568).
* 1-(1-Alkenyl)-sn-glycero-3-phosphoethanolamine <=> sn-Glycero-3-phosphoethanolamine. 1-(1-Alkenyl)-sn-glycero-3-phosphoethanolamine + H2O <=> Aldehyde + sn-Glycero-3-phosphoethanolamine (R03415, EC 3.3.2.2). Catalysed by alkenylglycerophosphocholine hydrolase: TMEM86A (111930698).
* N6,N6,N6-Trimethyl-L-lysine <=> (3S)-3-Hydroxy-N6,N6,N6-trimethyl-L-lysine. N6,N6,N6-Trimethyl-L-lysine + 2-Oxoglutarate + Oxygen <=> (3S)-3-Hydroxy-N6,N6,N6-trimethyl-L-lysine + Succinate + CO2 (R03451, EC 1.14.11.8). Catalysed by trimethyllysine dioxygenase: TMLHE (111929269).
* 1D-myo-Inositol 3,4,5,6-tetrakisphosphate <=> 1D-myo-Inositol 1,3,4,5,6-pentakisphosphate. ATP + 1D-myo-Inositol 3,4,5,6-tetrakisphosphate <=> ADP + 1D-myo-Inositol 1,3,4,5,6-pentakisphosphate (R03479, EC 2.7.1.134). Catalysed by inositol-1,3,4-trisphosphate 5/6-kinase / inositol-tetrakisphosphate 1-kinase: ITPK1.
* Phylloquinone <=> Vitamin K1 epoxide. Phylloquinone + Oxidized dithiothreitol + H2O <=> Vitamin K1 epoxide + Dithiothreitol (R03511, EC 1.17.4.4). Catalysed by vitamin-K-epoxide reductase (warfarin-sensitive): 111922267, VKORC1L1 (111937938).
* Vitamin K1 epoxide <=> Phylloquinol. Gla protein + Vitamin K1 epoxide + H2O <=> Gla protein precursor + Phylloquinol + CO2 + Oxygen (R05144, EC 4.1.1.90). Catalysed by vitamin K-dependent gamma-carboxylase: GGCX (111944157).
* 2-Hydroxyglutarate <=> 2-Oxoglutarate. 2-Hydroxyglutarate + FAD <=> 2-Oxoglutarate + FADH2 (R03534, EC 1.1.99.2). Catalysed by 2-hydroxyglutarate dehydrogenase: L2HGDH (111929517).
* Carbamate <=> Carbamoyl phosphate. ATP + Carbamate <=> ADP + Carbamoyl phosphate (R01395, EC 6.3.5.5). Catalysed by carbamoyl-phosphate synthase / aspartate carbamoyltransferase / dihydroorotase: CAD.
* L-Selenocysteine <=> L-Alanine + Hydrogen selenide. L-Selenocysteine + Reduced acceptor <=> Hydrogen selenide + L-Alanine + Acceptor (R03599, EC 4.4.1.16). Catalysed by selenocysteine lyase: SCLY (111942521).
* Hydrogen selenide <=> Selenophosphoric acid. ATP + Hydrogen selenide + H2O <=> AMP + Selenophosphoric acid + Orthophosphate (R03595, EC 2.7.9.3). Catalysed by selenide, water dikinase: SEPHS1 (111923109), 111941899.
* Selenophosphoric acid <=> L-Selenocysteinyl-tRNA(Sec). O-Phosphoseryl-tRNA(Sec) + Selenophosphoric acid + H2O <=> L-Selenocysteinyl-tRNA(Sec) + 2 Orthophosphate (R08224, EC 2.9.1.2). Catalysed by O-phospho-L-seryl-tRNASec:L-selenocysteinyl-tRNA synthase: SEPSECS (111928137).
* Linoleate <=> Phosphatidylcholine. Phosphatidylcholine + H2O <=> 1-Acyl-sn-glycero-3-phosphocholine + Linoleate (R07064, EC 3.1.1.4). Catalysed by secretory phospholipase A2: PLA2G12A, PLA2G12B, PLA2G10, PLA2G1B, PROCA1, 111938461, 111938462, 111938524, 111939398; phospholipase B1, membrane-associated: PLB1; cytosolic phospholipase A2: 111930078, 111930079, PLA2G4F, 111930225, 111930226, 111930228, 111930229, 111930230, PLA2G4A; calcium-independent phospholipase A2: PLA2G6.
* Glutaminyl-tRNA <=> L-Glutamine. ATP + L-Glutamine + tRNA(Gln) <=> AMP + Diphosphate + Glutaminyl-tRNA (R03652, EC 6.1.1.18). Catalysed by glutaminyl-tRNA synthetase: QARS1 (111944665).
* L-Dopachrome <=> 5,6-Dihydroxyindole-2-carboxylate (R03673, EC 5.3.3.12). Catalysed by dopachrome tautomerase: DCT (111944860).
* 5,6-Dihydroxyindole-2-carboxylate <=> 5,6-Indolequinone-2-carboxylic acid. 2 5,6-Dihydroxyindole-2-carboxylate + Oxygen <=> 2 5,6-Indolequinone-2-carboxylic acid + 2 H2O (R08965, EC 1.14.18.-). Catalysed by tyrosinase-related protein 1: TYRP1 (111940756).
* 5,6-Dihydroxyindole <=> Indole-5,6-quinone. 2 5,6-Dihydroxyindole + Oxygen <=> 2 Indole-5,6-quinone + 2 H2O (R04884, EC 1.14.18.1). Catalysed by tyrosinase: TYR.
* Aminoacetone <=> Methylglyoxal. Aminoacetone + H2O + Oxygen <=> Methylglyoxal + Ammonia + Hydrogen peroxide (R02529, EC 1.4.3.21, 1.4.3.4). Catalysed by monoamine oxidase: 111926687, MAOB; primary-amine oxidase: AOC3, 111940132.
* Linoleoyl-CoA <=> gamma-Linolenoyl-CoA. Linoleoyl-CoA + 2 Ferrocytochrome b5 + Oxygen + 2 H+ <=> gamma-Linolenoyl-CoA + 2 Ferricytochrome b5 + 2 H2O (R03814, EC 1.14.19.3). Catalysed by acyl-CoA 6-desaturase (Delta-6 desaturase): FADS2 (111930632).
* Tryparedoxin <=> Tryparedoxin disulfide. 2'-Deoxyribonucleoside diphosphate + Tryparedoxin disulfide + H2O <=> Ribonucleoside diphosphate + Tryparedoxin (R08363, EC 1.17.4.1). Catalysed by ribonucleoside-diphosphate reductase subunit M1: RRM1; ribonucleoside-diphosphate reductase subunit M2: RRM2B, RRM2.
* Protein lysine <=> Protein N6-methyl-L-lysine. Protein lysine + S-Adenosyl-L-methionine <=> Protein N6-methyl-L-lysine + S-Adenosyl-L-homocysteine (R03875, EC 2.1.1.354, 2.1.1.355, 2.1.1.356, 2.1.1.357, 2.1.1.359, 2.1.1.360, 2.1.1.361, 2.1.1.364, 2.1.1.367, 2.1.1.370, 2.1.1.371, 2.1.1.60). Catalysed by [histone H3]-lysine9 N-methyltransferase (ecotropic virus integration site 1 protein): MECOM (111933313); [histone H3]-lysine4 N-trimethyltransferase ASH1L: ASH1L (111939443); [histone H3]-lysine4 N-trimethyltransferase MLL1: KMT2A (111939213); [histone H3]-lysine4 N-trimethyltransferase MLL3: KMT2C (111925501); [histone H3]-lysine4 N-trimethyltransferase MLL5: KMT2E (111923252); [histone H3]-lysine9 N-trimethyltransferase SUV39H: SUV39H2 (111923103); [histone H3]-lysine9 N-trimethyltransferase EHMT: EHMT1 (111936927); [histone H3]-lysine36 N-trimethyltransferase: SETD2 (111925482); [histone H3]-lysine36 N-dimethyltransferase NSD2: NSD2 (111928265); [histone H3]-lysine4 N-dimethyltransferase / [histone H3]-lysine27 N-dimethyltransferase: NSD3 (111938845); [histone H3]-lysine4/36 N-trimethyltransferase SMYD: SMYD2 (111926193), SMYD3 (111927591), SMYD1 (111928311); [histone H3]-lysine79 N-trimethyltransferase: DOT1L (111940168); [histone H4]-lysine20 N-methyltransferase SETD8: KMT5A (111936365); [histone H3]-lysine27 N-trimethyltransferase EZH2: EZH2 (111923642); [histone H3]-lysine4 N-methyltransferase: SETD7 (111928908); [histone H3]-lysine9 N-trimethyltransferase PRDM2: PRDM2 (111938730); [histone H3]-lysine36 N-dimethyltransferase SETMAR: 111934934; [histone H3]-lysine36 N-dimethyltransferase NSD1: NSD1 (111935455); [histone H3]-lysine27 N-trimethyltransferase EZH1: EZH1 (111940096); [histone H3]-lysine9 N-trimethyltransferase SETDB2: SETDB2 (111935294); calmodulin-lysine N-methyltransferase: CAMKMT (111926576); [histone H4]-lysine20 N-methyltransferase PRDM6: PRDM6 (111941215); [histone H3]-lysine9 N-methyltransferase: PRDM16 (111938476).
* Protein N6-methyl-L-lysine <=> Protein N6,N6-dimethyl-L-lysine. S-Adenosyl-L-methionine + Protein N6-methyl-L-lysine <=> S-Adenosyl-L-homocysteine + Protein N6,N6-dimethyl-L-lysine (R04866, EC 2.1.1.354, 2.1.1.355, 2.1.1.356, 2.1.1.357, 2.1.1.359, 2.1.1.360, 2.1.1.362, 2.1.1.370, 2.1.1.371, 2.1.1.60). Catalysed by [histone H3]-lysine4 N-trimethyltransferase ASH1L: ASH1L; [histone H3]-lysine4 N-trimethyltransferase MLL1: KMT2A; [histone H3]-lysine4 N-trimethyltransferase MLL3: KMT2C; [histone H3]-lysine4 N-trimethyltransferase MLL5: KMT2E; [histone H3]-lysine9 N-trimethyltransferase SUV39H: SUV39H2; [histone H3]-lysine9 N-trimethyltransferase EHMT: EHMT1; [histone H3]-lysine36 N-trimethyltransferase: SETD2; [histone H3]-lysine36 N-dimethyltransferase NSD2: NSD2; [histone H3]-lysine4 N-dimethyltransferase / [histone H3]-lysine27 N-dimethyltransferase: NSD3; [histone H3]-lysine4/36 N-trimethyltransferase SMYD: SMYD2, SMYD3, SMYD1; [histone H3]-lysine79 N-trimethyltransferase: DOT1L; [histone H4]-N-methyl-L-lysine20 N-methyltransferase: KMT5B (111930710); [histone H3]-lysine27 N-trimethyltransferase EZH2: EZH2; [histone H3]-lysine9 N-trimethyltransferase PRDM2: PRDM2; [histone H3]-lysine36 N-dimethyltransferase SETMAR: 111934934; [histone H3]-lysine36 N-dimethyltransferase NSD1: NSD1; [histone H3]-lysine27 N-trimethyltransferase EZH1: EZH1; [histone H3]-lysine9 N-trimethyltransferase SETDB2: SETDB2; calmodulin-lysine N-methyltransferase: CAMKMT.
* Protein N6,N6-dimethyl-L-lysine <=> Protein N6,N6,N6-trimethyl-L-lysine. S-Adenosyl-L-methionine + Protein N6,N6-dimethyl-L-lysine <=> S-Adenosyl-L-homocysteine + Protein N6,N6,N6-trimethyl-L-lysine (R04867, EC 2.1.1.354, 2.1.1.355, 2.1.1.356, 2.1.1.359, 2.1.1.360, 2.1.1.366, 2.1.1.60). Catalysed by [histone H3]-lysine4 N-trimethyltransferase ASH1L: ASH1L; [histone H3]-lysine4 N-trimethyltransferase MLL1: KMT2A; [histone H3]-lysine4 N-trimethyltransferase MLL3: KMT2C; [histone H3]-lysine4 N-trimethyltransferase MLL5: KMT2E; [histone H3]-lysine9 N-trimethyltransferase SUV39H: SUV39H2; [histone H3]-lysine9 N-trimethyltransferase EHMT: EHMT1; [histone H3]-N6,N6-dimethyl-lysine9 N-methyltransferase: SETDB1 (111939473); [histone H3]-lysine36 N-trimethyltransferase: SETD2; [histone H3]-lysine36 N-dimethyltransferase NSD2: NSD2; [histone H3]-lysine4 N-dimethyltransferase / [histone H3]-lysine27 N-dimethyltransferase: NSD3; [histone H3]-lysine4/36 N-trimethyltransferase SMYD: SMYD2, SMYD3, SMYD1; [histone H3]-lysine79 N-trimethyltransferase: DOT1L; [histone H3]-lysine27 N-trimethyltransferase EZH2: EZH2; [histone H3]-lysine9 N-trimethyltransferase PRDM2: PRDM2; [histone H3]-lysine36 N-dimethyltransferase NSD1: NSD1; [histone H3]-lysine27 N-trimethyltransferase EZH1: EZH1; [histone H3]-lysine9 N-trimethyltransferase SETDB2: SETDB2; calmodulin-lysine N-methyltransferase: CAMKMT.
* Glutaminyl-tRNA <=> L-Glutamyl-tRNA(Gln). Glutaminyl-tRNA + L-Glutamate + Orthophosphate + ADP <=> L-Glutamyl-tRNA(Gln) + L-Glutamine + ATP + H2O (R03905, EC 6.3.5.7). Catalysed by aspartyl-tRNA(Asn)/glutamyl-tRNA(Gln) amidotransferase subunit A: QRSL1 (111927116); aspartyl-tRNA(Asn)/glutamyl-tRNA(Gln) amidotransferase subunit B: GATB (111928394); aspartyl-tRNA(Asn)/glutamyl-tRNA(Gln) amidotransferase subunit C: GATC (111945130).
* Chondroitin <=> Dermatan (R04104, EC 5.1.3.19). Catalysed by chondroitin-glucuronate 5-epimerase: DSEL (111925009), DSE (111927170).
* 3-Hydroxyisovaleryl-CoA <=> 3-Methylcrotonyl-CoA. 3-Hydroxyisovaleryl-CoA <=> 3-Methylcrotonyl-CoA + H2O (R04137, EC 4.2.1.17). Catalysed by enoyl-CoA hydratase: ECHS1; enoyl-CoA hydratase / 3-hydroxyacyl-CoA dehydrogenase / 3,2-trans-enoyl-CoA isomerase: EHHADH; enoyl-CoA hydratase / long-chain 3-hydroxyacyl-CoA dehydrogenase: HADHA.
* 2-Acyl-1-alkyl-sn-glycero-3-phosphate <=> 1-Alkyl-2-acylglycerol. 2-Acyl-1-alkyl-sn-glycero-3-phosphate + H2O <=> 1-Alkyl-2-acylglycerol + Orthophosphate (R04162, EC 3.1.3.4). Catalysed by phospholipid phosphatase: PLPP3, PLPP2, PLPP1.
* Globoside <=> alpha-D-Galactosyl-(1->4)-beta-D-galactosyl-(1->4)-beta-D-glucosyl-(1<->1)-ceramide. alpha-D-Galactosyl-(1->4)-beta-D-galactosyl-(1->4)-beta-D-glucosyl-(1<->1)-ceramide + N-Acetyl-D-galactosamine <=> Globoside + H2O (R04184, EC 3.2.1.52). Catalysed by hexosaminidase: HEXA, HEXB.
* alpha-D-Galactosyl-(1->4)-beta-D-galactosyl-(1->4)-beta-D-glucosyl-(1<->1)-ceramide <=> Lactosylceramide. alpha-D-Galactosyl-(1->4)-beta-D-galactosyl-(1->4)-beta-D-glucosyl-(1<->1)-ceramide + H2O <=> D-Galactose + Lactosylceramide (R03618, EC 3.2.1.22). Catalysed by alpha-galactosidase: GLA.
* (2S,3S)-3-Hydroxy-2-methylbutanoyl-CoA <=> 2-Methylacetoacetyl-CoA. (2S,3S)-3-Hydroxy-2-methylbutanoyl-CoA + NAD+ <=> 2-Methylacetoacetyl-CoA + NADH + H+ (R04203, EC 1.1.1.35). Catalysed by 3-hydroxyacyl-CoA dehydrogenase: HADH; enoyl-CoA hydratase / 3-hydroxyacyl-CoA dehydrogenase / 3,2-trans-enoyl-CoA isomerase: EHHADH.
* (2S,3S)-3-Hydroxy-2-methylbutanoyl-CoA <=> 2-Methylbut-2-enoyl-CoA. (2S,3S)-3-Hydroxy-2-methylbutanoyl-CoA <=> 2-Methylbut-2-enoyl-CoA + H2O (R04204, EC 4.2.1.17). Catalysed by enoyl-CoA hydratase: ECHS1; enoyl-CoA hydratase / 3-hydroxyacyl-CoA dehydrogenase / 3,2-trans-enoyl-CoA isomerase: EHHADH; enoyl-CoA hydratase / long-chain 3-hydroxyacyl-CoA dehydrogenase: HADHA.
* 2-Methylbut-2-enoyl-CoA <=> (S)-2-Methylbutanoyl-CoA. (S)-2-Methylbutanoyl-CoA + Acceptor <=> 2-Methylbut-2-enoyl-CoA + Reduced acceptor (R03172, EC 1.3.8.1, 1.3.8.5, 1.3.8.7). Catalysed by butyryl-CoA dehydrogenase: ACADS; acyl-CoA dehydrogenase: ACADM, 111936802; short-chain 2-methylacyl-CoA dehydrogenase: ACADSB.
* 2-Aminoethylphosphonate <=> CMP-2-aminoethylphosphonate. CTP + 2-Aminoethylphosphonate <=> Diphosphate + CMP-2-aminoethylphosphonate (R04247, EC 2.7.7.14). Catalysed by ethanolamine-phosphate cytidylyltransferase: PCYT2.
* CMP-2-aminoethylphosphonate <=> Diacylglyceryl-2-aminoethylphosphonate. CMP-2-aminoethylphosphonate + 1,2-Diacyl-sn-glycerol <=> CMP + Diacylglyceryl-2-aminoethylphosphonate (R04920, EC 2.7.8.1). Catalysed by ethanolaminephosphotransferase: 111924880, SELENOI; choline/ethanolamine phosphotransferase: CEPT1.
* trans-3-Hydroxy-L-proline <=> 1-Pyrroline-2-carboxylate. trans-3-Hydroxy-L-proline <=> 1-Pyrroline-2-carboxylate + H2O (R04374, EC 4.2.1.77). Catalysed by trans-L-3-hydroxyproline dehydratase: L3HYPDH (111929702).
* O-1-Alk-1-enyl-2-acyl-sn-glycero-3-phosphoethanolamine <=> 1-Alkyl-2-acylglycerophosphoethanolamine. 1-Alkyl-2-acylglycerophosphoethanolamine + 2 Ferrocytochrome b5 + Oxygen + 2 H+ <=> O-1-Alk-1-enyl-2-acyl-sn-glycero-3-phosphoethanolamine + 2 Ferricytochrome b5 + 2 H2O (R04571, EC 1.14.19.77). Catalysed by plasmanylethanolamine desaturase: 111938394.
* O-1-Alk-1-enyl-2-acyl-sn-glycero-3-phosphoethanolamine <=> 1-Alkenyl-2-acylglycerol. O-1-Alk-1-enyl-2-acyl-sn-glycero-3-phosphoethanolamine + CMP <=> 1-Alkenyl-2-acylglycerol + CDP-ethanolamine (R07384, EC 2.7.8.1). Catalysed by ethanolaminephosphotransferase: 111924880, SELENOI; choline/ethanolamine phosphotransferase: CEPT1.
* O-1-Alk-1-enyl-2-acyl-sn-glycero-3-phosphoethanolamine <=> 2-Acyl-1-(1-alkenyl)-sn-glycero-3-phosphate. O-1-Alk-1-enyl-2-acyl-sn-glycero-3-phosphoethanolamine + H2O <=> 2-Acyl-1-(1-alkenyl)-sn-glycero-3-phosphate + Ethanolamine (R07385, EC 3.1.4.4). Catalysed by phospholipase D1/2: PLD1; phospholipase D3/4: PLD4.
* Phosphatidylinositol-3,4,5-trisphosphate <=> 1-Phosphatidyl-D-myo-inositol 4,5-bisphosphate. Phosphatidylinositol-3,4,5-trisphosphate + H2O <=> 1-Phosphatidyl-D-myo-inositol 4,5-bisphosphate + Orthophosphate (R04513, EC 3.1.3.67). Catalysed by phosphatidylinositol-3,4,5-trisphosphate 3-phosphatase and dual-specificity protein phosphatase PTEN: PTEN.
* Phosphatidylinositol-3,4,5-trisphosphate <=> 1-Phosphatidyl-D-myo-inositol 4,5-bisphosphate. ATP + 1-Phosphatidyl-D-myo-inositol 4,5-bisphosphate <=> ADP + Phosphatidylinositol-3,4,5-trisphosphate (R04545, EC 2.7.1.153). Catalysed by phosphatidylinositol-4,5-bisphosphate 3-kinase catalytic subunit alpha/beta/delta: PIK3CA (111933356), PIK3CB (111933753), PIK3CD (111938683); phosphatidylinositol-4,5-bisphosphate 3-kinase catalytic subunit gamma: PIK3CG (111922996).
* D-Galactosyl-N-acetyl-D-galactosaminyl-(N-acetylneuraminyl)-D-galactosyl-D-glucosylceramide <=> N-Acetyl-D-galactosaminyl-(N-acetylneuraminyl)-D-galactosyl-D-glucosylceramide. D-Galactosyl-N-acetyl-D-galactosaminyl-(N-acetylneuraminyl)-D-galactosyl-D-glucosylceramide + H2O <=> N-Acetyl-D-galactosaminyl-(N-acetylneuraminyl)-D-galactosyl-D-glucosylceramide + D-Galactose (R04633, EC 3.2.1.23). Catalysed by beta-galactosidase: GLB1.
* N-Acetyl-D-galactosaminyl-(N-acetylneuraminyl)-D-galactosyl-D-glucosylceramide <=> GM3. N-Acetyl-D-galactosaminyl-(N-acetylneuraminyl)-D-galactosyl-D-glucosylceramide + H2O <=> GM3 + N-Acetyl-D-galactosamine (R04586, EC 3.2.1.52). Catalysed by hexosaminidase: HEXA, HEXB.
* GM3 <=> Lactosylceramide. Lactosylceramide + N-Acetylneuraminate <=> GM3 + H2O (R03491, EC 3.2.1.18). Catalysed by sialidase-2/3/4: NEU2, NEU4.
* 17alpha,21-Dihydroxy-5beta-pregnane-3,11,20-trione <=> Cortisone. 17alpha,21-Dihydroxy-5beta-pregnane-3,11,20-trione + NADP+ <=> Cortisone + NADPH + H+ (R02893, EC 1.3.1.3). Catalysed by 3-oxo-5-beta-steroid 4-dehydrogenase: AKR1D1.
* Dihydrocortisol <=> Cortisol. Dihydrocortisol + NADP+ <=> Cortisol + NADPH + H+ (R02841, EC 1.3.1.3). Catalysed by 3-oxo-5-beta-steroid 4-dehydrogenase: AKR1D1.
* 21-Deoxycortisol <=> 11beta-Hydroxyprogesterone. 21-Deoxycortisol + [Oxidized NADPH---hemoprotein reductase] + H2O <=> 11beta-Hydroxyprogesterone + [Reduced NADPH---hemoprotein reductase] + Oxygen (R04852, EC 1.14.14.19). Catalysed by steroid 17alpha-monooxygenase / 17alpha-hydroxyprogesterone deacetylase: CYP17A1.
* 5-Hydroxyindoleacetaldehyde <=> 5-Hydroxyindoleacetate. 5-Hydroxyindoleacetaldehyde + NAD+ + H2O <=> 5-Hydroxyindoleacetate + H+ + NADH (R04903, EC 1.2.1.3). Catalysed by aldehyde dehydrogenase (NAD+): ALDH2, 111937815, 111937817; aldehyde dehydrogenase family 9 member A1: ALDH9A1; aldehyde dehydrogenase family 7 member A1: ALDH7A1.
* 5-Hydroxyindoleacetaldehyde <=> 5-Hydroxyindoleacetate. 5-Hydroxyindoleacetaldehyde + Oxygen + H2O <=> 5-Hydroxyindoleacetate + Hydrogen peroxide (R04904, EC 1.2.3.1). Catalysed by aldehyde oxidase: AOX1.
* 5-Hydroxykynurenamine <=> 4,6-Dihydroxyquinoline. 5-Hydroxykynurenamine + H2O + Oxygen <=> 4,6-Dihydroxyquinoline + Ammonia + Hydrogen peroxide + H2O (R04908, EC 1.4.3.4). Catalysed by monoamine oxidase: 111926687, MAOB.
* 5-Hydroxykynurenamine <=> 5-Hydroxykynurenine. 5-Hydroxykynurenamine + CO2 <=> 5-Hydroxykynurenine (R04909, EC 4.1.1.28). Catalysed by aromatic-L-amino-acid/L-tryptophan decarboxylase: DDC.
* Se-Methyl-L-selenocysteine <=> Methaneselenol. Se-Methyl-L-selenocysteine + H2O <=> Pyruvate + Ammonia + Methaneselenol (R09366, EC 4.4.1.1, 4.4.1.13). Catalysed by kynurenine---oxoglutarate transaminase / cysteine-S-conjugate beta-lyase / glutamine---phenylpyruvate transaminase: KYAT3, KYAT1; cystathionine gamma-lyase: CTH, 111932942.
* L-Selenocystathionine <=> Selenohomocysteine. L-Selenocystathionine + H2O <=> Selenohomocysteine + Ammonia + Pyruvate (R04941, EC 4.4.1.13). Catalysed by kynurenine---oxoglutarate transaminase / cysteine-S-conjugate beta-lyase / glutamine---phenylpyruvate transaminase: KYAT3, KYAT1.
* Selenohomocysteine <=> L-Selenomethionine. Selenohomocysteine + 5-Methyltetrahydropteroyltri-L-glutamate <=> L-Selenomethionine + Tetrahydropteroyltri-L-glutamate (R09365, EC 2.1.1.13). Catalysed by 5-methyltetrahydrofolate--homocysteine methyltransferase: MTR.
* L-Selenomethionine <=> Methaneselenol. L-Selenomethionine + H2O <=> Methaneselenol + Ammonia + 2-Oxobutanoate (R04770, EC 4.4.1.1). Catalysed by cystathionine gamma-lyase: CTH, 111932942.
* L-Selenomethionine <=> Selenomethionyl-tRNA(Met). ATP + L-Selenomethionine + tRNA(Met) <=> AMP + Diphosphate + Selenomethionyl-tRNA(Met) (R04773, EC 6.1.1.10). Catalysed by methionyl-tRNA synthetase: MARS2 (111929278), MARS1 (111940543).
* D-Urobilinogen <=> Bilirubin beta-diglucuronide. Bilirubin beta-diglucuronide + 2 H2O + 3 Reduced acceptor <=> D-Urobilinogen + 2 D-Glucuronate + 3 Acceptor (R04979, EC 3.2.1.31). Catalysed by beta-glucuronidase: GUSB.
* GA1 <=> GA2. GA1 + H2O <=> GA2 + D-Galactose (R05112, EC 3.2.1.23). Catalysed by beta-galactosidase: GLB1.
* GA2 <=> Lactosylceramide. GA2 + H2O <=> Lactosylceramide + N-Acetyl-D-galactosamine (R03492, EC 3.2.1.52). Catalysed by hexosaminidase: HEXA, HEXB.
* trans-3-Chloroacrylic acid <=> trans-3-Chloroallyl aldehyde. trans-3-Chloroallyl aldehyde + H2O <=> trans-3-Chloroacrylic acid + 2 H+ (R05237, EC 1.2.1.3). Catalysed by aldehyde dehydrogenase (NAD+): ALDH2, 111937815, 111937817.
* trans-3-Chloroallyl aldehyde <=> trans-3-Chloro-2-propene-1-ol. trans-3-Chloro-2-propene-1-ol + NAD+ <=> trans-3-Chloroallyl aldehyde + NADH + H+ (R05233, EC 1.1.1.1). Catalysed by S-(hydroxymethyl)glutathione dehydrogenase / alcohol dehydrogenase: 111929430.
* cis-3-Chloroacrylic acid <=> cis-3-Chloroallyl aldehyde. cis-3-Chloroallyl aldehyde + H2O <=> cis-3-Chloroacrylic acid + 2 H+ (R05238, EC 1.2.1.3). Catalysed by aldehyde dehydrogenase (NAD+): ALDH2, 111937815, 111937817.
* cis-3-Chloroallyl aldehyde <=> cis-3-Chloro-2-propene-1-ol. cis-3-Chloro-2-propene-1-ol + NAD+ <=> cis-3-Chloroallyl aldehyde + NADH + H+ (R05234, EC 1.1.1.1). Catalysed by S-(hydroxymethyl)glutathione dehydrogenase / alcohol dehydrogenase: 111929430.
* Chloroacetic acid <=> Chloroacetaldehyde. Chloroacetaldehyde + NAD+ + H2O <=> Chloroacetic acid + NADH + H+ (R05286, EC 1.2.1.3). Catalysed by aldehyde dehydrogenase (NAD+): ALDH2, 111937815, 111937817.
* Reduced riboflavin <=> Riboflavin. Reduced riboflavin + NADP+ <=> Riboflavin + NADPH + H+ (R05707, EC 1.5.1.30). Catalysed by biliverdin reductase / flavin reductase: BLVRB.
* 1-Phosphatidyl-1D-myo-inositol 3,5-bisphosphate <=> 1-Phosphatidyl-1D-myo-inositol 3-phosphate. ATP + 1-Phosphatidyl-1D-myo-inositol 3-phosphate <=> ADP + 1-Phosphatidyl-1D-myo-inositol 3,5-bisphosphate (R05802, EC 2.7.1.150). Catalysed by 1-phosphatidylinositol-3-phosphate 5-kinase: PIKFYVE (111932425).
* Sialyl-Tn antigen <=> Tn antigen. CMP-N-acetylneuraminate + Tn antigen <=> CMP + Sialyl-Tn antigen (R05911, EC 2.4.3.3). Catalysed by alpha-N-acetylgalactosaminide alpha-2,6-sialyltransferase (sialyltransferase 7A): ST6GALNAC1.
* GT1aalpha <=> GD1a. CMP-N-acetylneuraminate + GD1a <=> CMP + GT1aalpha (R05945). Catalysed by N-acetylgalactosaminide alpha-2,6-sialyltransferase (sialyltransferase 7F): ST6GALNAC6 (111945156).
* GQ1balpha <=> GT1b. CMP-N-acetylneuraminate + GT1b <=> CMP + GQ1balpha (R05951). Catalysed by N-acetylgalactosaminide alpha-2,6-sialyltransferase (sialyltransferase 7F): ST6GALNAC6.
* GD1a <=> GM1b. CMP-N-acetylneuraminate + GM1b <=> CMP + GD1a (R05959, EC 2.4.3.7). Catalysed by N-acetylgalactosaminide alpha-2,6-sialyltransferase (sialyltransferase 7C): ST6GALNAC3; N-acetylgalactosaminide alpha-2,6-sialyltransferase (sialyltransferase 7D): ST6GALNAC4; N-acetylgalactosaminide alpha-2,6-sialyltransferase (sialyltransferase 7E): ST6GALNAC5 (111932911); N-acetylgalactosaminide alpha-2,6-sialyltransferase (sialyltransferase 7F): ST6GALNAC6.
* Forssman antigen <=> Globoside. UDP-N-acetyl-D-galactosamine + Globoside <=> UDP + Forssman antigen (R05965, EC 2.4.1.88). Catalysed by globoside alpha-N-acetylgalactosaminyltransferase: GBGT1.
* Forssman antigen <=> Globoside. H2O + Forssman antigen <=> N-Acetyl-D-galactosamine + Globoside (R05966, EC 3.2.1.49). Catalysed by alpha-N-acetylgalactosaminidase: NAGA (111934375).
* Sialyl-3-paragloboside <=> IV3NeuAc,III3Fuc-nLc4Cer. GDP-L-fucose + Sialyl-3-paragloboside <=> GDP + IV3NeuAc,III3Fuc-nLc4Cer (R06075, EC 2.4.1.-). Catalysed by galactoside alpha-1,3-fucosyltransferase 4: FUT4; galactoside alpha-1,3-fucosyltransferase 7: FUT7 (111936889).
* Type IA glycolipid <=> IV2Fuc-Lc4Cer. UDP-N-acetyl-D-galactosamine + IV2Fuc-Lc4Cer <=> UDP + Type IA glycolipid (R06167, EC 2.4.1.40). Catalysed by histo-blood group ABO system transferase: 111940162.
* L-Allothreonine <=> Glycine. L-Allothreonine <=> Glycine + Acetaldehyde (R06171, EC 4.1.2.48). Catalysed by threonine aldolase: 111937482.
* Type II A antigen <=> IV2Fuc-nLc4Cer. UDP-N-acetyl-D-galactosamine + IV2Fuc-nLc4Cer <=> UDP + Type II A antigen (R06187, EC 2.4.1.40). Catalysed by histo-blood group ABO system transferase: 111940162.

This pathway is Metabolic pathways - Cyanistes caeruleus (blue tit).
KEGG pathway ccae01100
